Monoterpenoid biosynthesis in Fretibacterium fastidiosum
Subsystem of 651822.3 (emmamglass/ProbioticsAndWomensHealth), a genome-scale metabolic model of Fretibacterium fastidiosum. It holds 3 reactions and 1 gene.
The model file names no subsystems; reactions are grouped by the subsystem or pathway that their identifiers have in BiGG, VMH, KEGG or MetaCyc, so a group may be only a fragment of its pathway.

reaction | equation | compartment | EC | gene rule | PMID
(-)-Limonene,NADPH:oxygen oxidoreductase (6-hydroxylating) | Limonene + NADPH + O2 + H+ -> (-)-trans-Carveol + H2O + NADP | cytosol | 1.14.13.48 | ag:AAC25032 | -
Carveol Dehydrogenase | NADP + (-)-trans-Carveol <-> Carvol + NADPH + H+ | cytosol | 1.1.1.243 | ag:AAC25032 | -
(-)-Limonene,NADPH:oxygen oxidoreductase (7-hydroxylating) | NADPH + O2 + H+ + Limonene -> Perillyl alcohol + H2O + NADP | cytosol | 1.14.13.49 | ag:AAC25032 | -